Cardiolipin Biosynthesis CL(16:0/18:2(9Z,12Z)/20:0/22:0) (SMP0081135, PW082151)

Organism: Arabidopsis thaliana
Category: Metabolite Pathway / Metabolic

Description
Cardiolipin (CL) is an important component of the inner mitochondrial membrane, and it is essential for the optimal function of numerous enzymes that are involved in mitochondrial energy metabolism (Wikipedia). Cardiolipin biosynthesis occurs mainly in the mitochondria. All membrane-localized enzymes are coloured dark green in the image. First, dihydroxyacetone phosphate (or glycerone phosphate) from glycolysis is used by the chloroplastic enzyme glycerol-3-phosphate dehydrogenase [NAD(+)] to synthesize sn-glycerol 3-phosphate. Second, the mitochondrial enzyme glycerol-3-phosphate acyltransferase esterifies an acyl-group to the sn-1 position of sn-glycerol 3-phosphate to form 1-acyl-sn-glycerol 3-phosphate (lysophosphatidic acid or LPA). Third, the enzyme 1-acyl-sn-glycerol-3-phosphate acyltransferase converts LPA into phosphatidic acid (PA or 1,2-diacyl-sn-glycerol 3-phosphate) by esterifying an acyl-group to the sn-2 position of the glycerol backbone. PA is then transferred to the inner mitochondrial membrane to continue cardiolipin synthesis. Fourth, magnesium-dependent phosphatidate cytidylyltransferase catalyzes the conversion of PA into CDP-diacylglycerol. Fifth, CDP-diacylglycerol--glycerol-3-phosphate 3-phosphatidyltransferase synthesizes phosphatidylglycerophosphate (PGP). Sixth, phosphatidylglycerophosphatase and protein-tyrosine phosphatase dephosphorylates PGP to form phosphatidylglycerol (PG). Last, cardiolipin synthase catalyzes the synthesis of cardiolipin by transferring a phosphatidyl group from a second CDP-diacylglycerol to PG. It requires a divalent metal cation cofactor.

Proteins
Cardiolipin synthase (CMP-forming), mitochondrial (CLS, Q93YW7); Phosphatidate cytidylyltransferase 1 (CDS1, O04928); 1-acyl-sn-glycerol-3-phosphate acyltransferase 3 (LPAT3, Q9SYC8); Putative dual specificity protein phosphatase DSP8 (AT2G35680, Q9ZQP1); glycerol-3-phosphate acyltransferase 1 (GPAT1, Q9SHJ5); CDP-diacylglycerol--glycerol-3-phosphate 3-phosphatidyltransferase 1, chloroplastic (PGP1, O80952); Glycerol-3-phosphate dehydrogenase [NAD(+)] 1, chloroplastic (DHAPRD, Q9SCX9)

Metabolites
CDP-DG(16:0/18:2(9Z,12Z)); CDP-DG(20:0/22:0); CL(16:0/18:2(9Z,12Z)/20:0/22:0); Coenzyme A; Cytidine monophosphate; Cytidine triphosphate; Dihydroxyacetone phosphate; Glycerol 3-phosphate; Hydrogen Ion; LPA(16:0/0:0); Linoleoyl-CoA; NAD; NADH; PA(16:0/18:2(9Z,12Z)); PG(16:0/18:2(9Z,12Z)); PGP(16:0/18:2(9Z,12Z)); Palmityl-CoA; Phosphate; Pyrophosphate; Water

Steps
1. NADH + Dihydroxyacetone phosphate + Hydrogen Ion => NAD + Glycerol 3-phosphate; catalysed by Glycerol-3-phosphate dehydrogenase [NAD(+)], chloroplastic (DHAPRD)
2. Palmityl-CoA + Glycerol 3-phosphate => Coenzyme A + LPA(16:0/0:0); catalysed by glycerol-3-phosphate acyltransferase 1 (GPAT1)
3. Linoleoyl-CoA + LPA(16:0/0:0) => Coenzyme A + PA(16:0/18:2(9Z,12Z)); catalysed by 1-acyl-sn-glycerol-3-phosphate acyltransferase 3 (LPAT3)
4. Transport: PA(16:0/18:2(9Z,12Z)) [Mitochondrial Outer Membrane] => PA(16:0/18:2(9Z,12Z)) [Mitochondrial Inner Membrane]
5. Cytidine triphosphate + PA(16:0/18:2(9Z,12Z)) => CDP-DG(16:0/18:2(9Z,12Z)) + Pyrophosphate; catalysed by Phosphatidate cytidylyltransferase 1 (CDS1); EC 2.7.7.41
6. CDP-DG(16:0/18:2(9Z,12Z)) + Glycerol 3-phosphate => Cytidine monophosphate + PGP(16:0/18:2(9Z,12Z)); catalysed by CDP-diacylglycerol--glycerol-3-phosphate 3-phosphatidyltransferase 1, chloroplastic (PGP1); EC 2.7.8.5
7. Water + PGP(16:0/18:2(9Z,12Z)) => PG(16:0/18:2(9Z,12Z)) + Phosphate; catalysed by Putative dual specificity protein phosphatase DSP8 (AT2G35680)
8. PG(16:0/18:2(9Z,12Z)) + CDP-DG(20:0/22:0) => Cytidine monophosphate + CL(16:0/18:2(9Z,12Z)/20:0/22:0); catalysed by Cardiolipin synthase (CMP-forming), mitochondrial (CLS)

Linked pathways
Glycolysis via Dihydroxyacetone phosphate

References
PMID 22409430, PMID 22303259, PMID 9628582, PMID 27862469, PMID 14593172, PMID 12897259, PMID 11130712, PMID 14993207, PMID 9085581, PMID 12068104, PMID 10617197